Model Exported from COBRA Toolbox (FLAGlab/MetaPeNTACore): pyridoxal 5'-phosphate salvage I
Organism: an organism or community that the file does not name
4 reactions and 3 genes.
The model file names no subsystems; reactions are grouped by the subsystem or pathway that their identifiers have in BiGG, VMH, KEGG or MetaCyc, so a group may be only a fragment of its pathway.

1. ATP:pyridoxal 5'-phosphotransferase, EC 2.7.1.35
   ATP + pyridoxamine => H+ + ADP + pyridoxamine 5'-phosphate  (cytosol)
   Rhea 25105; KEGG R02493

2. ATP:pyridoxal 5'-phosphotransferase, EC 2.7.1.35
   ATP + pyridoxal => H+ + ADP + pyridoxal 5'-phosphate  (cytosol)
   Genes: G_PHVUL.001G232200 [PHVUL.001G232200]
   Rhea 10225; KEGG R00174

3. ATP:pyridoxal 5'-phosphotransferase, EC 2.7.1.35
   ATP + pyridoxine => H+ + ADP + pyridoxine 5'-phosphate  (cytosol)
   Rhea 25109; KEGG R01909

4. Pyridoxine 5-phosphate:oxygen oxidoreductase (deaminating), EC 1.4.3.5
   oxygen + pyridoxine 5'-phosphate => pyridoxal 5'-phosphate + hydrogen peroxide  (cytosol)
   Genes: G_PHVUL.010G115400 [PHVUL.010G115400] or G_PHVUL.009G037700 [PHVUL.009G037700]
   Rhea 15150; KEGG R00278

Genes: G_PHVUL.010G115400, G_PHVUL.009G037700, G_PHVUL.001G232200